Reactions with no subsystem in Lactobacillus paracasei 32G
Subsystem of AGORA2 Lactobacillus paracasei 32G, a genome-scale metabolic model of Lactobacillus paracasei 32G, version 2.01. It holds 4 reactions and 2 genes.

- R-6-Hydroxywarfarin Glucuronate + H2O => R-6-Hydroxywarfarin + D-glucuronate + 2 H+ in the cytoplasm. R-6-Hydroxywarfarin Glucuronate beta-glucuronidase, encoded by 1051652.3.74_56.peg or 1051652.3.75_56.peg.
- R-7-Hydroxy Warfarin Glucuronate + H2O => R-7-Hydroxywarfarin + D-glucuronate + 2 H+ in the cytoplasm. R-7-Hydroxy Warfarin Glucuronate beta-glucuronidase, encoded by 1051652.3.74_56.peg or 1051652.3.75_56.peg.
- R-8-Hydroxywarfarin Glucuronate + H2O => R-8-Hydroxywarfarin + D-glucuronate + 2 H+ in the cytoplasm. R-8-Hydroxywarfarin Glucuronate beta-glucuronidase, encoded by 1051652.3.74_56.peg or 1051652.3.75_56.peg.
- 0.0030965 10-Formyltetrahydrofolate + 0.0030965 2-Demethylmenaquinone 8 + 0.0030965 5-Methyltetrahydrofolate + 0.0030965 acyl carrier protein + 0.025011 Peptidoglycan polymer (n subunits) + 0.0030965 Adenosylcobalamin + 0.42793 L-alanine + 0.0030965 S-Adenosyl-L-methionine + 0.2467 L-arginine + 0.20083 L-asparagine + 0.20083 L-aspartate + 40.1102 ATP + 0.0030965 calcium(2+) + 0.0030965 Chloride + 0.010648 cardiolipin (tetraoctadecanoyl, n-C18:0) + 0.010648 cardiolipin (14-methyl-hexadecanoyl, anteiso-C17) + 0.010648 cardiolipin (15-methyl-hexadecanoyl, iso-C17) + 0.0030965 CoA + 0.0030965 Co2+ + 0.084104 CTP + 0.0030965 Cu2+ + 0.076147 L-cysteine + 0.017175 dATP + 0.014868 dCTP + 0.014868 dGTP + DNA replication + 0.017175 dTTP + 0.0030965 FAD + 0.0030965 Fe2+ + 0.0030965 Fe3+ + 0.21909 L-glutamine + 0.21909 L-glutamate + 0.50987 Glycine + 0.001806 glycerol teichoic acid (n=45), linked, unsubstituted + 0.001806 glycerol teichoic acid (n=45), linked, D-ala substituted + 0.001806 glycerol teichoic acid (n=45), linked, glucose substituted + 0.0030965 Reduced glutathione + 0.13541 GTP + 35.5403 H2O + 0.079264 L-histidine + 0.2418 L-isoleucine + 0.0030965 potassium + 0.37539 L-leucine + 0.28544 L-lysine + 0.1278 L-methionine + 0.0030965 magnesium + 0.0030965 Mn2+ + 0.0030965 Menaquinone 8 + 0.0030965 NAD+ + 0.0030965 NADP+ + 0.010648 phosphatidylethanolamine (dioctadecanoyl, n-C18:0) + 0.010648 Phosphatidylethanolamine (14-methyl-hexadecanoyl, anteiso-C17) + 0.010648 Phosphatidylethanolamine (15-methyl-hexadecanoyl, iso-C17) + 0.010648 Phosphatidylglycerol (dioctadecanoyl, n-C18:0) + 0.010648 Phosphatidylglycerol (14-methyl-hexadecanoyl, anteiso-C17) + 0.010648 Phosphatidylglycerol (15-methyl-hexadecanoyl, iso-C17) + 0.15452 L-phenylalanine + 0.0030965 Protoheme + 0.18435 L-proline + Protein biosynthesis + 0.0030965 Putrescine + 0.0030965 Pyridoxal 5-phosphate + 0.0030965 Ubiquinone-8 + 0.0030965 Riboflavin + RNA transcription + 0.17946 L-serine + 0.0030965 Siroheme + 0.0030965 sulfate + 0.0030965 Spermidine + 0.001885 minor teichoic acid (acetylgalactosamine glucose phosphate, n=30) + 0.001806 teichuronic acid (GlcA + GalNac, 45 repeating unit) + 0.0030965 5,6,7,8-Tetrahydrofolate + 0.0030965 Thiamine diphosphate + 0.21107 L-threonine + 0.047202 L-tryptophan + 0.12068 L-tyrosine + 0.025011 Undecaprenyl diphosphate + 0.001806 UDP-D-glucuronate + 0.090832 UTP + 0.35223 L-valine + 0.0030965 Zinc => 0.025011 Peptidoglycan polymer (n-1 subunits) + 40 ADP + 0.0030965 apoprotein + Produced biomass + 0.0030965 Cobinamide + 0.0030965 5,6-Dimethylbenzimidazole + 40 H+ + 39.9969 phosphate + 0.4846 Diphosphate in the cytoplasm. bio1, no gene assigned.